Naphthalene degradation - Bifidobacterium longum subsp. longum JCM 1217
KEGG pathway blm00626
Organism: Bifidobacterium longum subsp. longum JCM 1217 (Prokaryotes > Bacteria > Actinomycetota > Bifidobacterium)
Projected from a reference pathway through KEGG orthologs, so not all of it need apply to this organism.
Class: Metabolism > Xenobiotics biodegradation and metabolism

## Reactions
- 1-Hydroxymethylnaphthalene => 1-Naphthaldehyde. 1-Hydroxymethylnaphthalene + NAD+ <=> 1-Naphthaldehyde + NADH + H+ (R06917, EC 1.1.1.1). Catalysed by acetaldehyde dehydrogenase / alcohol dehydrogenase: BLLJ_1684; alcohol dehydrogenase, propanol-preferring: BLLJ_0809.
- (2-Naphthyl)methanol => 2-Naphthaldehyde. (2-Naphthyl)methanol + NAD+ <=> 2-Naphthaldehyde + NADH + H+ (R06927, EC 1.1.1.1). Catalysed by acetaldehyde dehydrogenase / alcohol dehydrogenase: BLLJ_1684; alcohol dehydrogenase, propanol-preferring: BLLJ_0809.
